SRR9220442.asm1 (Gibbons-Lab/2021_microbiome_course_data): Methionine Metabolism
Organism: an organism or community that the file does not name
27 reactions and 15 genes.
The model file names no subsystems; reactions are grouped by the subsystem or pathway that their identifiers have in BiGG, VMH, KEGG or MetaCyc, so a group may be only a fragment of its pathway.

- 1,2-Dihydroxy-5-(methylthio)pent-1-en-3-one + O2 → 4-Methylthio-2-oxobutanoate + Formate + H+ in the cytosol. Acireductone dioxygenase (EC 1.13.11.54), no gene assigned.
- 4-Methylthio-2-oxobutanoate + L-Glutamate ⇌ 2-Oxoglutarate + H+ + L-Methionine in the cytosol. Methionine transaminase (EC 2.6.1.5, 2.6.1.57), encoded by k141_10_13.
- ATP + H2O + L-Methionine → S-Adenosyl-L-methionine + Phosphate + Diphosphate in the cytosol. Methionine adenosyltransferase (EC 2.5.1.6), encoded by k141_17_86.
- S-Adenosyl-L-methionine + Cytosine ⇌ 5-Methylcytosine + S-Adenosyl-L-homocysteine + H+ in the cytosol. Cytosine 5 methyltransferase (EC 2.1.1.37), no gene assigned.
- S-Adenosyl-L-homocysteine + H2O → Adenine + S-Ribosyl-L-homocysteine in the cytosol. S-adenosylhomocysteine nucleosidase (EC 3.2.2.9), encoded by k141_18_309.
- S-Ribosyl-L-homocysteine → 4,5-dihydroxy-2,3-pentanedione + L-Homocysteine in the cytosol. S-ribosylhomocysteine cleavage enzyme (EC 4.4.1.21), encoded by k141_17_20.
- L-Homocysteine + L-Serine → L-Cystathionine + H2O in the cytosol. Cystathionine beta synthase (EC 4.2.1.22), encoded by k141_17_16.
- L-Cystathionine + H2O → 2-Oxobutanoate + L-Cysteine + Ammonium in the cytosol. Cystathionine g lyase (EC 4.4.1.1), encoded by k141_17_17 or k141_18_482.
- O Acetyl L homoserine + L-Cysteine ⇌ Acetate + L-Cystathionine + H+ in the cytosol. Metb1 (rev) (EC 2.5.1.48), encoded by k141_17_17 or k141_17_40.
- Acetate + H+ + L-Homocysteine + Sulfite + Oxidized thioredoxin → O Acetyl L homoserine + Reduced thioredoxin + Thiosulfate in the cytosol. HCYSS2, encoded by k141_17_155.
- O Acetyl L homoserine + Methanethiol → Acetate + H+ + L-Methionine in the cytosol. O acetylhomoserine  thiol  lyase (EC 2.5.1.49), encoded by k141_17_155 or (k141_17_16 and k141_18_482).
- H2O + L-Methionine → 2-Oxobutanoate + Methanethiol + Ammonium in the cytosol. Methionine g lyase (EC 4.4.1.11), encoded by k141_17_155 or k141_17_17.
- L-Homocysteine + 5 Methyltetrahydropteroyltri L glutamate C25H36N8O12 ⇌ Tetrahydropteroyltri L glutamate C24H34N8O12 + L-Methionine in the cytosol. MS_1, encoded by k141_17_479.
- O Acetyl L homoserine + Hydrogen sulfide → Acetate + H+ + L-Homocysteine in the cytosol. O acetylhomoserine  thiol  lyase (EC 2.5.1.49), encoded by k141_17_155 or k141_17_17 or k141_18_482.
- S-Adenosyl-L-methionine + L-Homocysteine → S-Adenosyl-L-homocysteine + H+ + L-Methionine in the cytosol. Homocysteine S-methyltransferase (EC 2.1.1.10), encoded by k141_11_135.
- L-Homocysteine + S-Methyl-L-methionine → H+ + 2 L-Methionine in the cytosol. Homocysteine Methyltransferase (EC 2.1.1.10), no gene assigned.
- 5-Methyltetrahydrofolate + L-Homocysteine → H+ + L-Methionine + 5,6,7,8-Tetrahydrofolate in the cytosol. Methionine synthase (EC 2.1.1.13), encoded by k141_17_328.
- L-Homocysteine + 5 Methyltetrahydropteroyltri L glutamate C25H36N8O12 → Tetrahydropteroyltri L glutamate C24H34N8O12 + L-Methionine in the cytosol. 5 methyltetrahydropteroyltriglutamate homocysteine S methyltransferase (EC 2.1.1.14), encoded by k141_17_328.
- Hydrogen sulfide + O-Succinyl-L-homoserine ⇌ L-Homocysteine + Succinate + H+ in the cytosol. O succinylhomoserine lyase  H2S (EC 2.5.1.-, 2.5.1.48), encoded by k141_17_17 or k141_18_482.
- Hydrogen sulfide + O-Succinyl-L-homoserine ⇌ H+ + L-Homocysteine + Succinate in the cytosol. O-succinylhomoserine lyase (H2S) (EC 2.5.1.-, 2.5.1.48), encoded by k141_17_155 or k141_17_17.
- L-Methionine Sulfoxide + Reduced thioredoxin → H2O + L-Methionine + Oxidized thioredoxin in the cytosol. L-methionine-S-oxide reductase (EC 1.8.4.13, 1.8.4.14), no gene assigned.
- L-methionine-R-sulfoxide + Reduced thioredoxin → H2O + L-Methionine + Oxidized thioredoxin in the cytosol. L-methionine-R-sulfoxide reductase (EC 1.8.4.14), no gene assigned.
- L-Cystathionine + H2O → L-Homocysteine + Ammonium + Pyruvate in the cytosol. Cystathionine b-lyase (EC 4.4.1.8), encoded by k141_11_213 or k141_17_17 or k141_17_189 or k141_17_40.
- L-Cysteine + O-Succinyl-L-homoserine → L-Cystathionine + H+ + Succinate in the cytosol. O-succinylhomoserine lyase (L-cysteine) (EC 2.5.1.48), encoded by k141_17_155 or k141_17_17 or k141_17_40 or k141_18_482.
- Acetyl-CoA + L-Homoserine → O Acetyl L homoserine + CoA in the cytosol. Homoserine O trans acetylase (EC 2.3.1.31), encoded by k141_14_72 or k141_17_155.
- L-Homoserine + Succinyl-CoA → CoA + O-Succinyl-L-homoserine in the cytosol. Homoserine O-succinyltransferase (EC 2.3.1.46), encoded by k141_14_72.
- H2O + O-Succinyl-L-homoserine → 2-Oxobutanoate + H+ + Ammonium + Succinate in the cytosol. O succinylhomoserine lyase  elimination   reversible (EC 2.5.1.48, 4.2.99.9), encoded by k141_17_17 or k141_18_482.